One subsystem of SRR9220400.asm1 (Gibbons-Lab/2021_microbiome_course_data), a genome-scale metabolic model of an organism or community that the file does not name: 20 reactions and 38 genes.
The model file names no subsystems; reactions are grouped by the subsystem or pathway that their identifiers have in BiGG, VMH, KEGG or MetaCyc, so a group may be only a fragment of its pathway.

1. 3-sulfino-alanine transaminase (irreversible), EC 2.6.1.1
   3-Sulfino-L-alanine + 2-Oxoglutarate + H+ <-> 3-Sulfinopyruvate + L-Glutamate  (cytosol)
   Genes: k141_132_146 or k141_23_33 or k141_26_127

2. Alanyl aminopeptidase (cys-gly), EC 3.4.11.1, 3.4.11.2, 3.4.11.23, 3.4.13.-, 3.4.13.18
   Cys Gly + H2O -> L-Cysteine + Glycine  (cytosol)
   Genes: k141_0_75 or k141_0_82 or k141_115_104 or k141_184_54 or k141_23_37 or k141_27_14 or (k141_139_329 and k141_27_14)

3. Cysteine Desulfhydrase, EC 4.4.1.1, 4.4.1.28, 4.4.1.8
   L-Cysteine + H2O -> Hydrogen sulfide + Ammonium + Pyruvate  (cytosol)
   Genes: k141_130_11 or k141_130_303 or k141_177_3 or k141_39_43 or k141_71_108

4. Cysteine synthase, EC 2.5.1.47, 2.5.1.65
   O-Acetyl-L-serine + Hydrogen sulfide -> Acetate + L-Cysteine + H+  (cytosol)
   Genes: k141_115_79 or k141_115_85

5. Cysteine desulfurase
   L-Cysteine <-> L-Alanine + Sulfur  (cytosol)
   Genes: k141_0_82

6. Cysteine transaminase, EC 2.6.1.1, 2.6.1.3
   2-Oxoglutarate + L-Cysteine -> L-Glutamate + Mercaptopyruvate  (cytosol)
   Genes: k141_115_185 or k141_132_146 or k141_23_33 or k141_26_127 or k141_82_20

7. 3-mercaptopyruvate sulfurtransferase, EC 2.8.1.2
   Hydrogen cyanide + Mercaptopyruvate -> H+ + Pyruvate + Thiocyanate  (cytosol)
   Genes: k141_0_73 or k141_130_146

8. Cysteine synthase, EC 2.5.1.47, 2.5.1.65
   O-Acetyl-L-serine + Hydrogen sulfide -> Acetate + L-Cysteine + H+  (cytosol)
   Genes: k141_115_85

9. ASPA2
   3-Sulfino-L-alanine + 2-Oxoglutarate + H+ -> 3-Sulfinopyruvate + L-Glutamate  (cytosol)
   Genes: k141_82_20

10. D-cysteine desulfhydrase, EC 4.4.1.15
   D-Cysteine + H2O -> Hydrogen sulfide + Ammonium + Pyruvate  (cytosol)
   Genes: k141_130_303

11. Sulfate adenyltransferase, EC 2.7.7.4
   ATP + GTP + H2O + Sulfate -> Adenosine 5'-phosphosulfate + GDP + Phosphate + Diphosphate  (cytosol)
   Genes: k141_108_250 and k141_108_251

12. Adenylyl-sulfate kinase, EC 2.7.1.25
   Adenosine 5'-phosphosulfate + ATP -> ADP + H+ + 3'-Phosphoadenylyl sulfate  (cytosol)
   Genes: k141_108_251 or k141_108_252 or (k141_108_250 and k141_108_251)

13. Phosphoadenylyl-sulfate reductase (thioredoxin), EC 1.8.4.8
   3'-Phosphoadenylyl sulfate + Reduced thioredoxin -> 2 H+ + Adenosine 3',5'-bisphosphate + Sulfite + Oxidized thioredoxin  (cytosol)
   Genes: k141_108_239 or k141_144_65 or k141_15_6 or k141_166_14 or k141_82_22 or (k141_108_239 and k141_144_65) or (k141_108_239 and k141_15_6)

14. 3',5'-bisphosphate nucleotidase, EC 3.1.3.7, 3.1.3.97
   H2O + Adenosine 3',5'-bisphosphate -> AMP + Phosphate  (cytosol)
   Genes: k141_108_258 or k141_27_54

15. Sulfite reductase (NADPH2), EC 1.8.1.2
   5 H+ + 3 NADPH + Sulfite -> 3 H2O + Hydrogen sulfide + 3 NADP+  (cytosol)
   Genes: k141_108_237 or k141_108_238 or (k141_108_237 and k141_108_238)

16. Phosphoadenylyl-sulfate reductase (glutaredoxin), EC 1.8.4.8
   Glutaredoxin (reduced) + 3'-Phosphoadenylyl sulfate -> Glutaredoxin (oxidized) + 2 H+ + Adenosine 3',5'-bisphosphate + Sulfite  (cytosol)
   Genes: k141_108_239 or k141_130_44 or k141_152_50 or k141_75_44 or (k141_108_239 and k141_124_22) or (k141_108_239 and k141_130_44) or (k141_108_239 and k141_152_50) or (k141_108_239 and k141_75_44)

17. Serine O-acetyltransferase, EC 2.3.1.30
   Acetyl-CoA + L-Serine <-> O-Acetyl-L-serine + CoA  (cytosol)
   Genes: k141_75_47

18. Cysteine synthase  Thiosulfate, EC 2.5.1.47, 2.5.1.49, 4.2.99.8
   O-Acetyl-L-serine + Reduced thioredoxin + Thiosulfate -> Acetate + L-Cysteine + H+ + Sulfite + Oxidized thioredoxin  (cytosol)
   Genes: k141_115_79 or k141_115_85

19. O-acetyl-L-serine sulfhydrylase, EC 2.5.1.47
   O-Acetyl-L-serine + Thiosulfate -> Acetate + S-Sulfo-L-cysteine  (cytosol)
   Genes: k141_115_79 or k141_115_85 or k141_71_108

20. S-sulfo-L-cysteine sulfite lyase
   2 Reduced glutathione + S-Sulfo-L-cysteine -> L-Cysteine + Oxidized glutathione + H+ + Sulfite  (cytosol)

Subsystem: Cysteine Metabolism